AGORA2 Escherichia coli P0299438 9: CoA synthesis
Organism: Escherichia coli P0299438 9
12 reactions and 10 genes.

reaction | equation | compartment | EC | gene rule | PMID
MOHMT: 3-methyl-2-oxobutanoate hydroxymethyltransferase | 3-methyl-2-oxobutanoate + H2O + 5,10-Methylenetetrahydrofolate -> 2-Dehydropantoate + 5,6,7,8-Tetrahydrofolate | cytosol | 2.1.2.11 | 1116044.3.122.peg | -
DPR: 2-dehydropantoate 2-reductase | 2-Dehydropantoate + H+ + NADPH -> NADP+ + (R)-Pantoate | cytosol | 1.1.1.169 | 1116044.3.413.peg | -
PANTS: pantothenate synthase | beta-alanine + ATP + (R)-Pantoate -> AMP + H+ + (R)-Pantothenate + Diphosphate | cytosol | 6.3.2.1 | 1116044.3.121.peg | -
PNTK: Pantothenate Kinase | ATP + (R)-Pantothenate -> D-4-Phosphopantothenate + ADP + H+ | cytosol | 2.7.1.33 | 1116044.3.4262_7.peg | -
PPNCL3: Phosphopantothenate-Cysteine Ligase | D-4-Phosphopantothenate + ATP + L-cysteine -> N-((R)-4-Phosphopantothenoyl)-L-cysteine + AMP + H+ + Diphosphate | cytosol | 6.3.2.-, 6.3.2.5 | ECP02994389_RS19480 | -
PPCDC: Phosphopantothenoylcysteine Decarboxylase | N-((R)-4-Phosphopantothenoyl)-L-cysteine + H+ -> CO2 + Pantetheine 4-phosphate | cytosol | 4.1.1.36 | 1116044.3.3851.peg | -
PTPAT: Phosphopantetheine Adenylyltransferase (Ec 2.7.7.3) | ATP + H+ + Pantetheine 4-phosphate -> Dephospho-CoA + Diphosphate | cytosol | - | 1116044.3.3846_15.peg | -
DPCOAK: Dephospho Coenzyme A Kinase | ATP + Dephospho-CoA -> ADP + CoA + H+ | cytosol | 2.7.1.24 | 1116044.3.90_12.peg | -
r0578: ATP:Pantothenate 4-Phosphotransferase | ATP + pantetheine <-> ADP + H+ + Pantetheine 4-phosphate | cytosol | 2.7.1.33 | 1116044.3.4262_7.peg | -
r0671: (R)-4-Phosphopantothenate:L-Cysteine Ligase Ec:6.3.2.5 | D-4-Phosphopantothenate + CTP + L-cysteine -> N-((R)-4-Phosphopantothenoyl)-L-cysteine + CMP + H+ + Diphosphate | cytosol | 6.3.2.5 | 1116044.3.3851.peg | -
ACPS1: acyl-carrier protein synthase | apoprotein + CoA -> acyl carrier protein + H+ + adenosine 3,5-bismonophosphate(4-) | cytosol | 2.7.8.7 | ECP02994389_RS13775 | -
ACPpds: [acyl-carrier-protein] phosphodiesterase | acyl carrier protein + H2O -> apoprotein + H+ + Pantetheine 4-phosphate | cytosol | 3.1.4.14 | ECP02994389_RS01940 | -

Genes: ECP02994389_RS13775, ECP02994389_RS01940, 1116044.3.90_12.peg, 1116044.3.413.peg, 1116044.3.122.peg, 1116044.3.121.peg, 1116044.3.4262_7.peg, 1116044.3.3851.peg, ECP02994389_RS19480, 1116044.3.3846_15.peg